One subsystem of Path2Models BMID000000140557, a genome-scale metabolic model of Shewanella violacea (strain JCM 10179 / CIP 106290 / LMG 19151 / DSS12): 26 reactions and 24 genes.
The model assigns no subsystems; reactions are grouped by the KEGG pathway of their KEGG reaction, so a group may be only a fragment of its pathway. Arrows are two-way because the pipeline did not curate directions.

1. 5,10-Methylenetetrahydrofolate:dUMP C-methyltransferase, EC 2.1.1.45
   (6R)-5,10-methylenetetrahydrofolate + dUMP <-> dTMP + dihydrofolate(2-)  (intracellular)
   Genes: SVI_0925 or MetaCyc_GCRO_952_MONOMER
   KEGG R02101

2. 5,6,7,8-tetrahydrofolate:NAD+ oxidoreductase, EC 1.5.1.3
   H(+) + NADH(2-) + dihydrofolate(2-) <-> (6S)-5,6,7,8-tetrahydrofolate + NAD(+)  (intracellular)
   Genes: SVI_0792
   KEGG R00936

3. dihydrofolate:NAD+ oxidoreductase, EC 1.5.1.3
   H(+) + NADH(2-) + folate <-> dihydrofolate(2-) + NAD(+)  (intracellular)
   Genes: SVI_0792
   KEGG R02235

4. 5,6,7,8-tetrahydrofolate:NADP+ oxidoreductase, EC 1.5.1.3
   H(+) + dihydrofolate(2-) + NADPH <-> NADP(+) + (6S)-5,6,7,8-tetrahydrofolate  (intracellular)
   Genes: SVI_0792 or MetaCyc_GCRO_818_MONOMER
   KEGG R00939

5. dihydrofolate:NADP+ oxidoreductase, EC 1.5.1.3
   H(+) + NADPH + folate <-> dihydrofolate(2-) + NADP(+)  (intracellular)
   Genes: SVI_0792
   KEGG R02236

6. 5-methyltetrahydrofolate:NADP+ oxidoreductase, EC 1.5.1.20, 1.7.99.5
   H(+) + (6R)-5,10-methylenetetrahydrofolate + NADPH <-> 5-methyltetrahydrofolate(2-) + NADP(+)  (intracellular)
   Genes: SVI_3738
   KEGG R01224

7. 5-Methyltetrahydrofolate:L-homocysteine S-methyltransferase, EC 2.1.1.13, 2.1.1.14
   L-methionine zwitterion + (6S)-5,6,7,8-tetrahydrofolate <-> homocysteine zwitterion + 5-methyltetrahydrofolate(2-)  (intracellular)
   Genes: SVI_0650 or SVI_3468 or MetaCyc_GCRO_675_MONOMER
   KEGG R00946

8. 5-methyltetrahydrofolate:NAD+ oxidoreductase, EC 1.5.1.20
   H(+) + NADH(2-) + (6R)-5,10-methylenetetrahydrofolate <-> 5-methyltetrahydrofolate(2-) + NAD(+)  (intracellular)
   Genes: SVI_3738 or MetaCyc_GCRO_3876_MONOMER
   KEGG R07168

9. 5-methyltetrahydrofolate:ferredoxin oxidoreductase, EC 1.5.7.1
   2 H(+) + 2 reduced ferredoxin + (6R)-5,10-methylenetetrahydrofolate <-> 2 oxidized ferredoxin + 5-methyltetrahydrofolate(2-)  (intracellular)
   Genes: SVI_3738 or MetaCyc_GCRO_3876_MONOMER
   KEGG R01217

10. Trimethylsulfonium:tetrahydrofolate N-methyltransferase, EC 2.1.1.19
   H(+) + 5-methyltetrahydrofolate(2-) + dimethyl sulfide <-> trimethylsulfonium + (6S)-5,6,7,8-tetrahydrofolate  (intracellular)
   KEGG R02573

11. 10-Formyltetrahydrofolate:5'-phosphoribosylglycinamide formyltransferase, EC 2.1.2.2
   H(+) + N(2)-formyl-N(1)-(5-phospho-D-ribosyl)glycinamide(2-) + (6S)-5,6,7,8-tetrahydrofolate <-> 10-formyltetrahydrofolate(2-) + N(1)-(5-phospho-D-ribosyl)glycinamide(1-)  (intracellular)
   Genes: SVI_1778 or SVI_0337 or SVI_3901 or MetaCyc_GCRO_1834_MONOMER
   KEGG R04325

12. 10-Formyltetrahydrofolate:5'-phosphoribosyl-5-amino-4-imidazolecarboxamide formyltransferase, EC 2.1.2.3
   10-formyltetrahydrofolate(2-) + 5-amino-1-(5-phospho-D-ribosyl)imidazole-4-carboxamide(2-) <-> 5-formamido-1-(5-phospho-D-ribosyl)imidazole-4-carboxamide(2-) + (6S)-5,6,7,8-tetrahydrofolate  (intracellular)
   Genes: SVI_3901 or SVI_0337 or SVI_1778 or MetaCyc_GCRO_4043_MONOMER
   KEGG R04560

13. 5,10-Methylenetetrahydrofolate:glycine hydroxymethyltransferase, EC 2.1.2.1
   (6R)-5,10-methylenetetrahydrofolate + H2O + glycine <-> L-serine + (6S)-5,6,7,8-tetrahydrofolate  (intracellular)
   Genes: SVI_3200 or SVI_3532 or MetaCyc_GCRO_3321_MONOMER
   KEGG R00945

14. S-aminomethyldihydrolipoylprotein:(6S)-tetrahydrofolate aminomethyltransferase (ammonia-forming), EC 2.1.2.10
   NH4(+) + dihydrolipoylprotein + (6R)-5,10-methylenetetrahydrofolate <-> (6S)-5,6,7,8-tetrahydrofolate + S(8)-aminomethyldihydrolipoylprotein  (intracellular)
   Genes: SVI_3532 or SVI_3200
   KEGG R04125

15. 10-Formyltetrahydrofolate amidohydrolase, EC 3.5.1.10
   H2O + 10-formyltetrahydrofolate(2-) <-> H(+) + formate + (6S)-5,6,7,8-tetrahydrofolate  (intracellular)
   Genes: SVI_1226 or MetaCyc_GCRO_1257_MONOMER
   KEGG R00944

16. Formate:tetrahydrofolate ligase (ADP-forming), EC 3.5.4.9, 6.3.4.3
   ATP + formate + (6S)-5,6,7,8-tetrahydrofolate <-> 10-formyltetrahydrofolate(2-) + ADP + phosphate  (intracellular)
   Genes: SVI_0337 or SVI_1778 or SVI_3901 or MetaCyc_GCRO_346_MONOMER
   KEGG R00943

17. 5,10-Methenyltetrahydrofolate 5-hydrolase (decyclizing), EC 3.5.4.9, 6.3.4.3
   H2O + (6R)-5,10-methenyltetrahydrofolate <-> H(+) + 10-formyltetrahydrofolate(2-)  (intracellular)
   Genes: SVI_2999 or MetaCyc_GCRO_346_MONOMER or MetaCyc_GCRO_3104_MONOMER
   KEGG R01655

18. 10-Formyltetrahydrofolate:L-methionyl-tRNA N-formyltransferase, EC 2.1.2.9
   (6S)-5,6,7,8-tetrahydrofolate + N-formylmethionyl-tRNA(fMet) <-> 10-formyltetrahydrofolate(2-) + Met-tRNA(Met)  (intracellular)
   Genes: SVI_0062
   KEGG R03940

19. R04326, EC 2.1.2.2
   H2O + N(1)-(5-phospho-D-ribosyl)glycinamide(1-) + (6R)-5,10-methenyltetrahydrofolate <-> 2 H(+) + N(2)-formyl-N(1)-(5-phospho-D-ribosyl)glycinamide(2-) + (6S)-5,6,7,8-tetrahydrofolate  (intracellular)
   Genes: SVI_1778
   KEGG R04326

20. 5,6,7,8-tetrahydrofolate:NAD+ oxidoreductase, EC 1.5.1.3
   2 H(+) + 2 NADH(2-) + folate <-> (6S)-5,6,7,8-tetrahydrofolate + 2 NAD(+)  (intracellular)
   Genes: SVI_0792
   KEGG R00937

21. 5,10-methylenetetrahydrofolate:NAD+ oxidoreductase, EC 1.5.1.15, 1.5.1.5
   (6R)-5,10-methylenetetrahydrofolate + NAD(+) <-> NADH(2-) + (6R)-5,10-methenyltetrahydrofolate  (intracellular)
   Genes: SVI_2999 or MetaCyc_GCRO_3104_MONOMER
   KEGG R01218

22. 5,10-methylenetetrahydrofolate:NADP+ oxidoreductase, EC 1.5.1.5
   (6R)-5,10-methylenetetrahydrofolate + NADP(+) <-> (6R)-5,10-methenyltetrahydrofolate + NADPH  (intracellular)
   Genes: SVI_2999 or MetaCyc_GCRO_3104_MONOMER
   KEGG R01220

23. 5-Formyltetrahydrofolate cyclo-ligase (ADP-forming), EC 6.3.3.2
   H(+) + ATP + 5-Formyltetrahydrofolate <-> H(+) + (6R)-5,10-methenyltetrahydrofolate + ADP + phosphate  (intracellular)
   Genes: SVI_3537
   KEGG R02301

24. S-Aminomethyldihydrolipoylprotein:(6S)-tetrahydrofolate aminomethyltransferase (ammonia-forming), EC 2.1.2.10
   H2O + (6R)-5,10-methenyltetrahydrofolate <-> H(+) + 5-Formyltetrahydrofolate  (intracellular)
   Genes: SVI_3532
   KEGG R02300

25. 5,6,7,8-tetrahydrofolate:NADP+ oxidoreductase, EC 1.5.1.3
   2 H(+) + 2 NADPH + folate <-> 2 NADP(+) + (6S)-5,6,7,8-tetrahydrofolate  (intracellular)
   Genes: SVI_0792
   KEGG R00940

26. 5,10-Methylenetetrahydrofolate:D-alanine 2-hydroxymethyltransferase, EC 2.1.2.7
   D-alanine zwitterion + (6R)-5,10-methylenetetrahydrofolate + H2O <-> 2-methylserine zwitterion + (6S)-5,6,7,8-tetrahydrofolate  (intracellular)
   Genes: SVI_3200 or SVI_3532
   KEGG R01225

Genes: SVI_1778, SVI_0337, SVI_3901, MetaCyc_GCRO_1834_MONOMER, MetaCyc_GCRO_4043_MONOMER, SVI_0925, MetaCyc_GCRO_952_MONOMER, SVI_3200, SVI_3532, MetaCyc_GCRO_3321_MONOMER, SVI_0650, SVI_3468, MetaCyc_GCRO_675_MONOMER, SVI_1226, MetaCyc_GCRO_1257_MONOMER, SVI_0792, MetaCyc_GCRO_818_MONOMER, SVI_3738, MetaCyc_GCRO_3876_MONOMER, SVI_2999, MetaCyc_GCRO_346_MONOMER, MetaCyc_GCRO_3104_MONOMER, SVI_3537, SVI_0062

Subsystem: One carbon pool by folate